Pathway: Tryptophan metabolism - Stutzerimonas stutzeri DSM 4166
KEGG pathway psr00380
Organism: Stutzerimonas stutzeri DSM 4166 (Prokaryotes > Bacteria > other Gammaproteobacteria > Stutzerimonas)
The steps and any description are KEGG's general ones. This genome's genes are matched to them by orthology.
Class: Metabolism > Amino acid metabolism

Reactions
- 3-Hydroxyanthranilate => Cinnavalininate. 2 3-Hydroxyanthranilate + 4 Oxygen <=> Cinnavalininate + 2 Superoxide + 2 Hydrogen peroxide + 2 H+ (R02670, EC 1.11.1.21, 1.11.1.6). Catalysed by catalase: katA (PSTAA_0750), katB (PSTAA_3665), katE (PSTAA_0041); catalase-peroxidase: katG (PSTAA_1658).
- Indole-3-acetaldehyde => Indole-3-acetate. Indole-3-acetaldehyde + NAD+ + H2O <=> Indole-3-acetate + NADH + H+ (R02678, EC 1.2.1.3). Catalysed by aldehyde dehydrogenase (NAD+): PSTAA_3772.
- (Indol-3-yl)acetamide => Indole-3-acetate. (Indol-3-yl)acetamide + H2O <=> Indole-3-acetate + Ammonia (R03096, EC 3.5.1.4). Catalysed by amidase: amiE (PSTAA_1520).
- 3-Hydroxykynurenamine => 4,8-Dihydroxyquinoline. 3-Hydroxykynurenamine + Oxygen <=> 4,8-Dihydroxyquinoline + Ammonia + Hydrogen peroxide (R04907, EC 1.4.3.4). Catalysed by monoamine oxidase: PSTAA_1637.
- 2-Oxoadipate => Glutaryl-CoA. 2-Oxoadipate + CoA + NAD+ <=> Glutaryl-CoA + CO2 + NADH + H+ (R01933, EC 1.2.1.-). Catalysed by dihydrolipoyl dehydrogenase: lpdG (PSTAA_1903); 2-oxoglutarate dehydrogenase E2 component (dihydrolipoamide succinyltransferase): sucB (PSTAA_1902).
- Glutaryl-CoA => Crotonoyl-CoA. Glutaryl-CoA + Electron-transferring flavoprotein <=> Crotonoyl-CoA + Reduced electron-transferring flavoprotein + CO2 (R02488, EC 1.3.8.6). Catalysed by glutaryl-CoA dehydrogenase: gcdH (PSTAA_0495).
- Crotonoyl-CoA => (S)-3-Hydroxybutanoyl-CoA. (S)-3-Hydroxybutanoyl-CoA <=> Crotonoyl-CoA + H2O (R03026, EC 4.2.1.17). Catalysed by enoyl-CoA hydratase: fadB1x (PSTAA_1948); 3-hydroxyacyl-CoA dehydrogenase / enoyl-CoA hydratase / 3-hydroxybutyryl-CoA epimerase / enoyl-CoA isomerase: fadB (PSTAA_1740).
- (S)-3-Hydroxybutanoyl-CoA => Acetoacetyl-CoA. (S)-3-Hydroxybutanoyl-CoA + NAD+ <=> Acetoacetyl-CoA + NADH + H+ (R01975, EC 1.1.1.35). Catalysed by 3-hydroxyacyl-CoA dehydrogenase / enoyl-CoA hydratase / 3-hydroxybutyryl-CoA epimerase / enoyl-CoA isomerase: fadB.
- Acetoacetyl-CoA => Acetyl-CoA. 2 Acetyl-CoA <=> CoA + Acetoacetyl-CoA (R00238, EC 2.3.1.9). Catalysed by acetyl-CoA C-acetyltransferase: PSTAA_3377, fadAx (PSTAA_1940).
- 5-Hydroxykynurenamine => 4,6-Dihydroxyquinoline. 5-Hydroxykynurenamine + H2O + Oxygen <=> 4,6-Dihydroxyquinoline + Ammonia + Hydrogen peroxide + H2O (R04908, EC 1.4.3.4). Catalysed by monoamine oxidase: PSTAA_1637.
- Serotonin => 5-Hydroxyindoleacetaldehyde. Serotonin + H2O + Oxygen <=> 5-Hydroxyindoleacetaldehyde + Ammonia + Hydrogen peroxide (R02908, EC 1.4.3.4). Catalysed by monoamine oxidase: PSTAA_1637.
- 5-Hydroxyindoleacetaldehyde => 5-Hydroxyindoleacetate. 5-Hydroxyindoleacetaldehyde + NAD+ + H2O <=> 5-Hydroxyindoleacetate + H+ + NADH (R04903, EC 1.2.1.3). Catalysed by aldehyde dehydrogenase (NAD+): PSTAA_3772.
- Tryptamine => Indole-3-acetaldehyde. Tryptamine + H2O + Oxygen <=> Indole-3-acetaldehyde + Ammonia + Hydrogen peroxide (R02173, EC 1.4.3.4). Catalysed by monoamine oxidase: PSTAA_1637.
